Pathway: RNA degradation - Francisella tularensis subsp. holarctica FTT_1
KEGG pathway ftc03018
Organism: Francisella tularensis subsp. holarctica FTT_1 (Prokaryotes > Bacteria > other Gammaproteobacteria > Francisella)
The steps and any description are KEGG's general ones. This genome's genes are matched to them by orthology.
Class: Genetic Information Processing > Folding, sorting and degradation

Genes:
DA46_1005: NUDIX domain protein [K08311; EC 3.6.1.-]
DA46_2103: ribonuclease, Rne/Rng family domain protein [K08300; EC 3.1.26.12]
eno (DA46_1224): phosphopyruvate hydratase [K01689; EC 4.2.1.11]
pnp (DA46_1213): polyribonucleotide nucleotidyltransferase [K00962; EC 2.7.7.8]
DA46_1523: DEAD/DEAH box helicase family protein [K11927; EC 5.6.2.7]
rnr (DA46_129): ribonuclease R [K12573; EC 3.1.13.1]
DA46_1366: hypothetical protein [K05592; EC 5.6.2.7]
rho (DA46_72): Transcription termination factor [K03628]
dnaK (DA46_1589): chaperone protein DnaK [K04043]
groL (DA46_1024): chaperonin GroL [K04077; EC 5.6.1.7]
hfq (DA46_1909): RNA chaperone Hfq [K03666]
ppk2 (DA46_141): polyphosphate kinase 2 [K22468; EC 2.7.4.34]
